A KEGG organism pathway
Organism: Burkholderia thailandensis 2002721643 (Prokaryotes > Bacteria > Betaproteobacteria > Burkholderia)
The steps and any description are KEGG's general ones. This genome's genes are matched to them by orthology.

Genes
- petA (BG87_909): ubiquinol-cytochrome c reductase, iron-sulfur subunit [K00411; EC 7.1.1.8]

Name of this pathway: Efferocytosis - Burkholderia thailandensis 2002721643
KEGG pathway bthl04148
Class: Cellular Processes > Transport and catabolism
